A KEGG organism pathway
Organism: Pseudoalteromonas sp. LC2018020214 (Prokaryotes > Bacteria > other Gammaproteobacteria > Pseudoalteromonas)
Projected from a reference pathway through KEGG orthologs, so not all of it need apply to this organism.

## Reaction sequence 1
(1) Sulfate <=> Adenylyl sulfate. ATP + Sulfate <=> Diphosphate + Adenylyl sulfate (R00529, EC 2.7.7.4). Catalysed by sulfate adenylyltransferase subunit 1: cysN (JG479_01185), cysN (JG479_02540); sulfate adenylyltransferase subunit 2: cysD (JG479_01190), cysD (JG479_02535).
(2) Adenylyl sulfate => 3'-Phosphoadenylyl sulfate. ATP + Adenylyl sulfate <=> ADP + 3'-Phosphoadenylyl sulfate (R00509, EC 2.7.1.25). Catalysed by adenylylsulfate kinase: cysC (JG479_01175), cysC (JG479_02550).
(3) 3'-Phosphoadenylyl sulfate => Sulfite. Thioredoxin + 3'-Phosphoadenylyl sulfate <=> Thioredoxin disulfide + Sulfite + Adenosine 3',5'-bisphosphate (R02021, EC 1.8.4.8). Catalysed by phosphoadenosine phosphosulfate reductase: JG479_00740.
(4) Sulfite <=> Hydrogen sulfide. Hydrogen sulfide + 3 NADP+ + 3 H2O <=> Sulfite + 3 NADPH + 3 H+ (R00858, EC 1.8.1.2). Catalysed by sulfite reductase (NADPH) flavoprotein alpha-component: JG479_00730; sulfite reductase (NADPH) hemoprotein beta-component: cysI (JG479_00735).

## Further reactions
- L-Serine => O-Acetyl-L-serine. L-Serine + Acetyl-CoA <=> O-Acetyl-L-serine + CoA (R00586, EC 2.3.1.30). Catalysed by serine O-acetyltransferase: cysE (JG479_03855), JG479_06570.
- 3'-Phosphoadenylyl sulfate => Adenylyl sulfate. 3'-Phosphoadenylyl sulfate + H2O <=> Adenylyl sulfate + Orthophosphate (R00508, EC 3.1.3.7). Catalysed by 3'(2'), 5'-bisphosphate nucleotidase: cysQ (JG479_01170), cysQ (JG479_15090).
- O-Succinyl-L-homoserine + Hydrogen sulfide => Succinate + L-Homocysteine. O-Succinyl-L-homoserine + Hydrogen sulfide <=> L-Homocysteine + Succinate (R01288, EC 2.5.1.48). Catalysed by cystathionine gamma-synthase: metB (JG479_01765).
- Thiosulfate => Sulfite. Thiosulfate + Cyanide ion <=> Sulfite + Thiocyanate (R01931, EC 2.8.1.1). Catalysed by thiosulfate/3-mercaptopyruvate sulfurtransferase: JG479_14075; thiosulfate sulfurtransferase: glpE (JG479_12640).
- L-Homoserine => O-Succinyl-L-homoserine. Succinyl-CoA + L-Homoserine <=> CoA + O-Succinyl-L-homoserine (R01777, EC 2.3.1.46). Catalysed by homoserine O-succinyltransferase/O-acetyltransferase: metA (JG479_12025).

This pathway is Sulfur metabolism - Pseudoalteromonas sp. LC2018020214.
KEGG pathway pslc00920
Class: Metabolism > Energy metabolism

## Modules complete in this genome
- Assimilatory sulfate reduction, sulfate => H2S (M00176)
